Valine, leucine, and isoleucine metabolism in an organism or community that the file does not name
Subsystem of LC1_DRAFT (liandut/iAL1080_ModelQCer), a genome-scale metabolic model of an organism or community that the file does not name. It holds 22 reactions and 25 genes.
The model file names no subsystems; reactions are grouped by the subsystem or pathway that their identifiers have in BiGG, VMH, KEGG or MetaCyc, so a group may be only a fragment of its pathway.

reaction | equation | compartment | EC | gene rule | PMID
3HBCOAHL: 3-hydroxyisobutyryl-CoA hydrolase | (S)-3-Hydroxyisobutyryl-CoA + H2O → 3-Hydroxy-2-methylpropanoate + CoA + H+ | cytosol | 3.1.2.4 | - | -
HIBDkt: 3-hydroxyisobutyrate dehydrogenase | 3-Hydroxy-2-methylpropanoate + NAD+ → H+ + (S)-Methylmalonate semialdehyde + NADH | cytosol | 1.1.1.35 | EHJ91464_1 | -
3AIBT2: L 3 aminoisobutyrate transaminase | L-Alanine + (S)-Methylmalonate semialdehyde ⇌ L-3-Amino-isobutanoate + Pyruvate | cytosol | - | EHJ94732_1 | -
ACHBS: 2-aceto-2-hydroxybutanoate synthase | 2-Oxobutanoate + H+ + Pyruvate → (S)-2-Aceto-2-hydroxybutanoate + CO2 | cytosol | 2.2.1.6 | EHJ94842_1 or (EHJ93034_1 and EHJ93035_1) | -
KARA2: Ketol-acid reductoisomerase (2-Acetolactate) | (S)-2-Aceto-2-hydroxybutanoate + H+ + NADPH ⇌ (R)-2,3-Dihydroxy-3-methylpentanoate + NADP+ | cytosol | 1.1.1.86 | EHJ93283_1 | -
DHAD2: Dihydroxy-acid dehydratase (2,3-dihydroxy-3-methylpentanoate) | (R)-2,3-Dihydroxy-3-methylpentanoate → (S)-3-Methyl-2-oxopentanoate + H2O | cytosol | 4.2.1.9 | EHJ91127_1 or EHJ92472_1 or EHJ94877_1 or EHJ94886_1 | -
ILETA: Isoleucine transaminase | 2-Oxoglutarate + L-Isoleucine ⇌ (S)-3-Methyl-2-oxopentanoate + L-Glutamate | cytosol | 2.6.1.42 | EHJ93632_1 or EHJ93739_1 | -
LEUTA: Leucine transaminase | 2-Oxoglutarate + L-Leucine ⇌ 4-Methyl-2-oxopentanoate + L-Glutamate | cytosol | 2.6.1.42, 2.6.1.6, 2.6.1.67 | EHJ93632_1 or EHJ93739_1 | -
VALTA: Valine transaminase | 2-Oxoglutarate + L-Valine ⇌ 3-Methyl-2-oxobutanoate + L-Glutamate | cytosol | 2.6.1.42, 2.6.1.6 | EHJ93739_1 | -
IPPS: 2-isopropylmalate synthase | 3-Methyl-2-oxobutanoate + Acetyl-CoA + H2O → 3-Carboxy-3-hydroxy-4-methylpentanoate + CoA + H+ | cytosol | 2.3.3.13 | EHJ91253_1 or EHJ92770_1 | -
IPPMIb: 2-isopropylmalate hydratase | 2-Isopropylmaleate + H2O ⇌ 3-Carboxy-3-hydroxy-4-methylpentanoate | cytosol | 4.2.1.33 | EHJ91964_1 and EHJ91965_1 | -
VPAMTr: Valine-pyruvate aminotransferase | 3-Methyl-2-oxobutanoate + L-Alanine ⇌ Pyruvate + L-Valine | cytosol | 2.6.1.66 | EHJ93872_1 or EHJ94749_1 | -
ACLS: Acetolactate synthase | H+ + 2 Pyruvate → (S)-2-Acetolactate + CO2 | cytosol | 2.2.1.6 | EHJ94842_1 or (EHJ93034_1 and EHJ93035_1) | -
KARA1: Ketol-acid reductoisomerase (2,3-dihydroxy-3-methylbutanoate) | (R)-2,3-Dihydroxy-3-methylbutanoate + NADP+ ⇌ (S)-2-Acetolactate + H+ + NADPH | cytosol | 1.1.1.383, 1.1.1.86 | EHJ93283_1 | -
DHAD1: Dihydroxy-acid dehydratase (2,3-dihydroxy-3-methylbutanoate) | (R)-2,3-Dihydroxy-3-methylbutanoate → 3-Methyl-2-oxobutanoate + H2O | cytosol | 4.2.1.9 | EHJ91127_1 or EHJ92472_1 or EHJ94877_1 or EHJ94886_1 | -
IPMD: 3-isopropylmalate dehydrogenase | 3-Carboxy-2-hydroxy-4-methylpentanoate + NAD+ → 3-Carboxy-4-methyl-2-oxopentanoate + H+ + NADH | cytosol | 1.1.1.85 | EHJ91963_1 or EHJ92456_1 or EHJ92787_1 | -
OMCDC: 2-Oxo-4-methyl-3-carboxypentanoate decarboxylation | 3-Carboxy-4-methyl-2-oxopentanoate + H+ → 4-Methyl-2-oxopentanoate + CO2 | cytosol | 1.1.1.85 | EHJ92787_1 (can also be spontaneous) | -
IPPMIa: 3-isopropylmalate dehydratase | 3-Carboxy-2-hydroxy-4-methylpentanoate ⇌ 2-Isopropylmaleate + H2O | cytosol | 4.2.1.33 | EHJ91964_1 and EHJ91965_1 | -
IVCS: Isovaleryl CoA synthetase | 3-Methylbutanoic acid + ATP + CoA → AMP + Isovaleryl-CoA + Diphosphate | cytosol | - | EHJ91450_1 | -
MMSAD1: Methylmalonate semialdehyde dehydrogenase | 2-Methyl-3-oxopropanoate + CoA + NAD+ → CO2 + NADH + Propanoyl-CoA | cytosol | 1.2.1.27 | EHJ94644_1 | -
THRD_L: L-threonine deaminase | L-Threonine → 2-Oxobutanoate + Ammonium | cytosol | 4.3.1.19 | EHJ93290_1 or EHJ94227_1 or EHJ94842_1 | -
ilvg: Isoleucine biosynthesi step i | 2-Oxobutanoate + Hydroxy ethyl Thiamin diphosphate → (S)-2-Aceto-2-hydroxybutanoate + Thiamine diphosphate | cytosol | - | EHJ94842_1 | -

Genes: EHJ94732_1, EHJ94842_1, EHJ93034_1, EHJ93035_1, EHJ91127_1, EHJ92472_1, EHJ94877_1, EHJ94886_1, EHJ91464_1, EHJ93632_1, EHJ93739_1, EHJ91963_1, EHJ92456_1, EHJ92787_1, EHJ91964_1, EHJ91965_1, EHJ91253_1, EHJ92770_1, EHJ91450_1, EHJ93283_1, EHJ94644_1, EHJ93290_1, EHJ94227_1, EHJ93872_1, EHJ94749_1